Carbon metabolism - Bdellovibrio reynosensis
KEGG pathway brey01200
Organism: Bdellovibrio reynosensis (Prokaryotes > Bacteria > Bdellovibrionota > Bdellovibrio)
Genes are placed on KEGG's reference pathway by orthology. The organism may not use every step.
Only part of this genome's gene assignments is listed here.
Class: Pathway map

Carbon metabolism is the most basic aspect of life. This map presents an overall view of central carbon metabolism, where the number of carbons is shown for each compound denoted by a circle, excluding a cofactor (CoA, CoM, THF, or THMPT) that is replaced by an asterisk. The map contains carbon utilization pathways of glycolysis (map00010), pentose phosphate pathway (map00030), and citrate cycle (map00020), and six known carbon fixation pathways (map00710 and map00720) as well as some pathways of methane metabolism (map00680). The six carbon fixation pathways are: (1) reductive pentose phosphate cycle (Calvin cycle) in plants and cyanobacteria that perform oxygenic photosynthesis, (2) reductive citrate cycle in photosynthetic green sulfur bacteria and some chemolithoautotrophs, (3) 3-hydroxypropionate bi-cycle in photosynthetic green nonsulfur bacteria, two variants of 4-hydroxybutyrate pathways in Crenarchaeota called (4) hydroxypropionate-hydroxybutyrate cycle and (5) dicarboxylate-hydroxybutyrate cycle, and (6) reductive acetyl-CoA pathway in methanogenic bacteria.

Citrate cycle (TCA cycle, Krebs cycle) (module M00009, complete in this genome):
1) Acetyl-CoA + Oxaloacetate <=> Citrate. Citrate + CoA <=> Acetyl-CoA + H2O + Oxaloacetate (R00351, EC 2.3.3.1, 2.3.3.5). Catalysed by citrate synthase: MNR06_01495, MNR06_09320.
2) Citrate => Isocitrate. Citrate <=> cis-Aconitate + H2O (R01325, EC 4.2.1.3). Catalysed by aconitate hydratase: MNR06_00335, acnA (MNR06_15240). Then: Isocitrate <=> cis-Aconitate + H2O (R01900, EC 4.2.1.3). Catalysed by aconitate hydratase: MNR06_00335, acnA. Alternatively: Citrate <=> Isocitrate (R01324, EC 4.2.1.3). Catalysed by aconitate hydratase: MNR06_00335, acnA.
3) Isocitrate => 2-Oxoglutarate. Isocitrate + NADP+ <=> Oxalosuccinate + NADPH + H+ (R01899, EC 1.1.1.42). Catalysed by isocitrate dehydrogenase: MNR06_12900. Then: Oxalosuccinate <=> 2-Oxoglutarate + CO2 (R00268, EC 1.1.1.42). Catalysed by isocitrate dehydrogenase: MNR06_12900. Alternatively: Isocitrate + NADP+ <=> 2-Oxoglutarate + CO2 + NADPH + H+ (R00267, EC 1.1.1.42). Catalysed by isocitrate dehydrogenase: MNR06_12900. Alternatively: Isocitrate + NAD+ <=> 2-Oxoglutarate + CO2 + NADH + H+ (R00709, EC 1.1.1.41). Catalysed by isocitrate dehydrogenase (NAD+): MNR06_06695.
4) 2-Oxoglutarate + Enzyme N6-(lipoyl)lysine => [Dihydrolipoyllysine-residue succinyltransferase] S-succinyldihydrolipoyllysine. 2-Oxoglutarate + Thiamin diphosphate <=> 3-Carboxy-1-hydroxypropyl-ThPP + CO2 (R00621, EC 1.2.4.2). Catalysed by 2-oxoglutarate dehydrogenase E1 component: MNR06_00555. Then: 3-Carboxy-1-hydroxypropyl-ThPP + Enzyme N6-(lipoyl)lysine <=> [Dihydrolipoyllysine-residue succinyltransferase] S-succinyldihydrolipoyllysine + Thiamin diphosphate (R03316, EC 1.2.4.2). Catalysed by 2-oxoglutarate dehydrogenase E1 component: MNR06_00555. Alternatively: 2-Oxoglutarate + Enzyme N6-(lipoyl)lysine <=> [Dihydrolipoyllysine-residue succinyltransferase] S-succinyldihydrolipoyllysine + CO2 (R01700, EC 1.2.4.2). Catalysed by 2-oxoglutarate dehydrogenase E1 component: MNR06_00555.
5) [Dihydrolipoyllysine-residue succinyltransferase] S-succinyldihydrolipoyllysine => Succinyl-CoA + Enzyme N6-(dihydrolipoyl)lysine. Succinyl-CoA + Enzyme N6-(dihydrolipoyl)lysine <=> CoA + [Dihydrolipoyllysine-residue succinyltransferase] S-succinyldihydrolipoyllysine (R02570, EC 2.3.1.61). Catalysed by 2-oxoglutarate dehydrogenase E2 component (dihydrolipoamide succinyltransferase): odhB (MNR06_00550).
6) Enzyme N6-(dihydrolipoyl)lysine => Enzyme N6-(lipoyl)lysine. Enzyme N6-(dihydrolipoyl)lysine + NAD+ <=> Enzyme N6-(lipoyl)lysine + NADH + H+ (R07618, EC 1.8.1.4). Catalysed by dihydrolipoyl dehydrogenase: lpdA (MNR06_00545), lpdA (MNR06_08565).
7) Succinyl-CoA <=> Succinate. ATP + Succinate + CoA <=> ADP + Orthophosphate + Succinyl-CoA (R00405, EC 6.2.1.5). Catalysed by succinyl-CoA synthetase alpha subunit: sucD (MNR06_12330); succinyl-CoA synthetase beta subunit: sucC (MNR06_12335).
8) Succinate <=> Fumarate. Quinone + Succinate <=> Hydroquinone + Fumarate (R02164, EC 1.3.5.1). Catalysed by succinate dehydrogenase flavoprotein subunit: MNR06_11780; succinate dehydrogenase iron-sulfur subunit: MNR06_11775; succinate dehydrogenase cytochrome b subunit: MNR06_11785.
9) Fumarate <=> (S)-Malate. (S)-Malate <=> Fumarate + H2O (R01082, EC 4.2.1.2). Catalysed by fumarate hydratase, class I: MNR06_02790; fumarate hydratase, class II: fumC (MNR06_06470).
10) (S)-Malate <=> Oxaloacetate. (S)-Malate + NAD+ <=> Oxaloacetate + NADH + H+ (R00342, EC 1.1.1.37). Catalysed by malate dehydrogenase: mdh (MNR06_12340).

Glycolysis, core module involving three-carbon compounds (module M00002, complete in this genome):
1) Glycerone phosphate <=> D-Glyceraldehyde 3-phosphate. D-Glyceraldehyde 3-phosphate <=> Glycerone phosphate (R01015, EC 5.3.1.1). Catalysed by triosephosphate isomerase (TIM): tpiA (MNR06_07495).
2) D-Glyceraldehyde 3-phosphate <=> 3-Phospho-D-glyceroyl phosphate. D-Glyceraldehyde 3-phosphate + Orthophosphate + NAD+ <=> 3-Phospho-D-glyceroyl phosphate + NADH + H+ (R01061, EC 1.2.1.12). Catalysed by glyceraldehyde 3-phosphate dehydrogenase (phosphorylating): gap (MNR06_07510).
3) 3-Phospho-D-glyceroyl phosphate <=> 3-Phospho-D-glycerate. ATP + 3-Phospho-D-glycerate <=> ADP + 3-Phospho-D-glyceroyl phosphate (R01512, EC 2.7.2.3). Catalysed by phosphoglycerate kinase: MNR06_07505.
4) 3-Phospho-D-glycerate <=> 2-Phospho-D-glycerate. 2-Phospho-D-glycerate <=> 3-Phospho-D-glycerate (R01518, EC 5.4.2.11). Catalysed by 2,3-bisphosphoglycerate-dependent phosphoglycerate mutase: gpmA (MNR06_00560).
5) 2-Phospho-D-glycerate <=> Phosphoenolpyruvate. 2-Phospho-D-glycerate <=> Phosphoenolpyruvate + H2O (R00658, EC 4.2.1.11). Catalysed by enolase 1/2/3: eno (MNR06_08495).
6) Phosphoenolpyruvate => Pyruvate. ATP + Pyruvate <=> ADP + Phosphoenolpyruvate (R00200, EC 2.7.1.40). Catalysed by pyruvate kinase: pyk (MNR06_03075).

Pentose phosphate pathway, non-oxidative phase, fructose-6P => ribose-5P (module M00007, complete in this genome):
1) D-Fructose 6-phosphate + D-Glyceraldehyde 3-phosphate <=> D-Erythrose 4-phosphate + D-Xylulose 5-phosphate (R01067, EC 2.2.1.1). Catalysed by transketolase: MNR06_13870.
2) D-Erythrose 4-phosphate + D-Fructose 6-phosphate <=> Sedoheptulose 7-phosphate + D-Glyceraldehyde 3-phosphate. Sedoheptulose 7-phosphate + D-Glyceraldehyde 3-phosphate <=> D-Erythrose 4-phosphate + D-Fructose 6-phosphate (R08575, EC 2.2.1.2). Catalysed by transaldolase: fsa (MNR06_11650).
3) Sedoheptulose 7-phosphate + D-Glyceraldehyde 3-phosphate <=> D-Ribose 5-phosphate + D-Xylulose 5-phosphate (R01641, EC 2.2.1.1). Catalysed by transketolase: MNR06_13870.
4) D-Xylulose 5-phosphate <=> D-Ribulose 5-phosphate. D-Ribulose 5-phosphate <=> D-Xylulose 5-phosphate (R01529, EC 5.1.3.1). Catalysed by ribulose-phosphate 3-epimerase: rpe (MNR06_00450).
5) D-Ribulose 5-phosphate <=> D-Ribose 5-phosphate. D-Ribose 5-phosphate <=> D-Ribulose 5-phosphate (R01056, EC 5.3.1.6). Catalysed by ribose 5-phosphate isomerase B: MNR06_03425.

Methylcitrate cycle (module M00982, complete in this genome):
1) Oxaloacetate + Propanoyl-CoA <=> 2-Methylcitrate. 2-Methylcitrate + CoA <=> Propanoyl-CoA + Oxaloacetate + H2O (R00931, EC 2.3.3.5). Catalysed by 2-methylcitrate synthase: MNR06_01495.
2) 2-Methylcitrate => 2-Methyl-trans-aconitate. Reaction R11263.
3) 2-Methyl-trans-aconitate => (Z)-But-2-ene-1,2,3-tricarboxylate. Reaction R11264.
  Alternative to steps 2-3: 2-Methylcitrate => (Z)-But-2-ene-1,2,3-tricarboxylate. 2-Methylcitrate <=> (Z)-But-2-ene-1,2,3-tricarboxylate + H2O (R04424, EC 4.2.1.79). Catalysed by 2-methylcitrate dehydratase: MNR06_01525.
4) (Z)-But-2-ene-1,2,3-tricarboxylate <=> (2S,3R)-3-Hydroxybutane-1,2,3-tricarboxylate. (2S,3R)-3-Hydroxybutane-1,2,3-tricarboxylate <=> (Z)-But-2-ene-1,2,3-tricarboxylate + H2O (R04425, EC 4.2.1.99). Catalysed by aconitate hydratase A / 2-methylisocitrate dehydratase: MNR06_00335, acnA.
5) (2S,3R)-3-Hydroxybutane-1,2,3-tricarboxylate <=> Succinate. (2S,3R)-3-Hydroxybutane-1,2,3-tricarboxylate <=> Pyruvate + Succinate (R00409, EC 4.1.3.30). Catalysed by isocitrate/methylisocitrate lyase: aceA (MNR06_11520); methylisocitrate lyase: prpB (MNR06_01520).
6) Succinate <=> Fumarate. Reaction R02164 (MNR06_11780, MNR06_11775, MNR06_11785), as in step 8 of module M00009.
7) Fumarate <=> (S)-Malate. Reaction R01082 (MNR06_02790, fumC), as in step 9 of module M00009.
8) (S)-Malate <=> Oxaloacetate. Reaction R00342 (mdh), as in step 10 of module M00009.

Glyoxylate cycle (module M00012, complete in this genome):
1) Acetyl-CoA + Oxaloacetate <=> Citrate. Reaction R00351 (MNR06_01495, MNR06_09320), as in step 1 of module M00009.
2) Citrate => cis-Aconitate. Reaction R01325 (MNR06_00335, acnA), as in step 2 of module M00009.
3) cis-Aconitate => Isocitrate. Reaction R01900 (MNR06_00335, acnA), as in step 2 of module M00009.
4) Isocitrate => Glyoxylate. Isocitrate <=> Succinate + Glyoxylate (R00479, EC 4.1.3.1). Catalysed by isocitrate/methylisocitrate lyase: aceA.
5) Acetyl-CoA + Glyoxylate <=> (S)-Malate. (S)-Malate + CoA <=> Acetyl-CoA + H2O + Glyoxylate (R00472, EC 2.3.3.9). Catalysed by malate synthase: aceB (MNR06_11515).
6) (S)-Malate <=> Oxaloacetate. Reaction R00342 (mdh), as in step 10 of module M00009.

Glycine cleavage system (module M00621, complete in this genome):
1) Glycine + Lipoylprotein <=> [Protein]-S8-aminomethyldihydrolipoyllysine + CO2 (R03425, EC 1.4.4.2). Catalysed by glycine cleavage system P protein (glycine dehydrogenase): gcvP (MNR06_08830).
2) [Protein]-S8-aminomethyldihydrolipoyllysine + Tetrahydrofolate <=> Dihydrolipoylprotein + 5,10-Methylenetetrahydrofolate + Ammonia (R04125, EC 2.1.2.10). Catalysed by glycine cleavage system T protein (aminomethyltransferase): gcvT (MNR06_08855).
3) Dihydrolipoylprotein => Lipoylprotein. Dihydrolipoylprotein + NAD+ <=> Lipoylprotein + NADH + H+ (R03815, EC 1.8.1.4). Catalysed by dihydrolipoyl dehydrogenase: lpdA.
4) From the substrate of step 2: Glycine + Tetrahydrofolate => Ammonia + 5,10-Methylenetetrahydrofolate. Glycine + Tetrahydrofolate + NAD+ <=> 5,10-Methylenetetrahydrofolate + Ammonia + CO2 + NADH + H+ (R01221, EC 1.4.1.27). Catalysed by glycine cleavage system P protein (glycine dehydrogenase): gcvP; dihydrolipoyl dehydrogenase: lpdA; glycine cleavage system T protein (aminomethyltransferase): gcvT; glycine cleavage system H protein: gcvH (MNR06_08860).

Cysteine biosynthesis, serine => cysteine (module M00021, complete in this genome):
1) L-Serine => O-Acetyl-L-serine. L-Serine + Acetyl-CoA <=> O-Acetyl-L-serine + CoA (R00586, EC 2.3.1.30). Catalysed by serine O-acetyltransferase: MNR06_15530.
2) O-Acetyl-L-serine + Hydrogen sulfide => L-Cysteine. O-Acetyl-L-serine + Hydrogen sulfide <=> L-Cysteine + Acetate (R00897, EC 2.5.1.47). Catalysed by cysteine synthase: cysK (MNR06_04570).

CAM (Crassulacean acid metabolism), light (module M00169, complete in this genome):
1) (S)-Malate <=> Pyruvate + CO2. (S)-Malate + NADP+ <=> Pyruvate + CO2 + NADPH + H+ (R00216, EC 1.1.1.40). Catalysed by malate dehydrogenase (oxaloacetate-decarboxylating)(NADP+): MNR06_04120.
2) Pyruvate => Phosphoenolpyruvate. ATP + Pyruvate + Orthophosphate <=> AMP + Phosphoenolpyruvate + Diphosphate (R00206, EC 2.7.9.1). Catalysed by pyruvate, orthophosphate dikinase: ppdK (MNR06_07080).

Reductive pentose phosphate cycle (Calvin cycle) (module M00165, partly present):
1) CO2 + D-Ribulose 1,5-bisphosphate => 3-Phospho-D-glycerate. Reaction R00024.
2) 3-Phospho-D-glycerate <=> 3-Phospho-D-glyceroyl phosphate. Reaction R01512 (MNR06_07505), as in step 3 of module M00002.
3) 3-Phospho-D-glyceroyl phosphate <=> D-Glyceraldehyde 3-phosphate. Reaction R01061 (gap), as in step 2 of module M00002.
4) D-Glyceraldehyde 3-phosphate <=> Glycerone phosphate. Reaction R01015 (tpiA), as in step 1 of module M00002.
5) D-Glyceraldehyde 3-phosphate + Glycerone phosphate <=> D-Fructose 1,6-bisphosphate. D-Fructose 1,6-bisphosphate <=> Glycerone phosphate + D-Glyceraldehyde 3-phosphate (R01068, EC 4.1.2.13). Catalysed by fructose-bisphosphate aldolase, class I: MNR06_02030.
6) D-Fructose 1,6-bisphosphate => D-Fructose 6-phosphate. Reaction R00762.
7) D-Fructose 6-phosphate + D-Glyceraldehyde 3-phosphate <=> D-Erythrose 4-phosphate + D-Xylulose 5-phosphate. Reaction R01067 (MNR06_13870), as in step 1 of module M00007.
8) D-Erythrose 4-phosphate + Glycerone phosphate => Sedoheptulose 1,7-bisphosphate. Sedoheptulose 1,7-bisphosphate <=> Glycerone phosphate + D-Erythrose 4-phosphate (R01829, EC 4.1.2.13). Catalysed by fructose-bisphosphate aldolase, class I: MNR06_02030.
9) From the product of step 7: D-Erythrose 4-phosphate + D-Fructose 6-phosphate <=> Sedoheptulose 7-phosphate + D-Glyceraldehyde 3-phosphate. Reaction R08575 (fsa), as in step 2 of module M00007.
10) From the product of step 8: Sedoheptulose 1,7-bisphosphate => Sedoheptulose 7-phosphate. Reaction R01845.
11) Sedoheptulose 7-phosphate + D-Glyceraldehyde 3-phosphate <=> D-Ribose 5-phosphate + D-Xylulose 5-phosphate. Reaction R01641 (MNR06_13870), as in step 3 of module M00007.
12) D-Ribose 5-phosphate <=> D-Ribulose 5-phosphate. Reaction R01056 (MNR06_03425), as in step 5 of module M00007.
13) From the product of step 11: D-Xylulose 5-phosphate <=> D-Ribulose 5-phosphate. Reaction R01529 (rpe), as in step 4 of module M00007.
14) D-Ribulose 5-phosphate => D-Ribulose 1,5-bisphosphate. Reaction R01523.

Reductive citrate cycle (Arnon-Buchanan cycle) (module M00173, partly present):
1) Acetyl-CoA <=> Pyruvate. Reaction R01196 or R10866.
2) Pyruvate => Phosphoenolpyruvate. Reaction R00206 (ppdK), as in step 2 of module M00169.
3) Phosphoenolpyruvate => Oxaloacetate. Orthophosphate + Oxaloacetate <=> H2O + Phosphoenolpyruvate + CO2 (R00345, EC 4.1.1.31). Catalysed by phosphoenolpyruvate carboxylase: MNR06_15115.
  Alternative to steps 2-3: Pyruvate => Oxaloacetate. ATP + Pyruvate + HCO3- <=> ADP + Orthophosphate + Oxaloacetate (R00344, EC 6.4.1.1). Catalysed by pyruvate carboxylase subunit A: MNR06_13485.
4) Oxaloacetate <=> (S)-Malate. Reaction R00342 (mdh), as in step 10 of module M00009.
5) (S)-Malate <=> Fumarate. Reaction R01082 (MNR06_02790, fumC), as in step 9 of module M00009.
6) Fumarate <=> Succinate. Reaction R02164 (MNR06_11780, MNR06_11775, MNR06_11785), as in step 8 of module M00009.
7) Succinate <=> Succinyl-CoA. Reaction R00405 (sucD, sucC), as in step 7 of module M00009.
8) Succinyl-CoA <=> 2-Oxoglutarate. Reaction R01197.
9) 2-Oxoglutarate <=> Isocitrate. Reaction R00267 (MNR06_12900), as in step 3 of module M00009.
10) Isocitrate => cis-Aconitate. Reaction R01900 (MNR06_00335, acnA), as in step 2 of module M00009.
11) cis-Aconitate => Citrate. Reaction R01325 (MNR06_00335, acnA), as in step 2 of module M00009.
12) Citrate => (3S)-Citryl-CoA. Reaction R01322.
13) (3S)-Citryl-CoA => Oxaloacetate + Acetyl-CoA. Reaction R00354.

Further reactions:
  Acetyl-CoA => Malonyl-CoA. ATP + Acetyl-CoA + HCO3- <=> ADP + Orthophosphate + Malonyl-CoA (R00742, EC 6.4.1.2). Catalysed by acetyl-CoA carboxylase, biotin carboxylase subunit: accC (MNR06_12150).
  3-Hydroxypropionyl-CoA => Propenoyl-CoA. 3-Hydroxypropionyl-CoA <=> Propenoyl-CoA + H2O (R03045, EC 4.2.1.17). Catalysed by 3-hydroxyacyl-CoA dehydrogenase / enoyl-CoA hydratase / 3-hydroxybutyryl-CoA epimerase: MNR06_04110.
  Propanoyl-CoA => (S)-Methylmalonyl-CoA. ATP + Propanoyl-CoA + HCO3- <=> ADP + Orthophosphate + (S)-Methylmalonyl-CoA (R01859, EC 6.4.1.3). Catalysed by propionyl-CoA carboxylase beta subunit: MNR06_12155.
  Crotonoyl-CoA <=> (S)-3-Hydroxybutanoyl-CoA. (S)-3-Hydroxybutanoyl-CoA <=> Crotonoyl-CoA + H2O (R03026, EC 4.2.1.150, 4.2.1.17). Catalysed by short-chain-enoyl-CoA hydratase: MNR06_04035; 3-hydroxyacyl-CoA dehydrogenase / enoyl-CoA hydratase / 3-hydroxybutyryl-CoA epimerase: MNR06_04110.
  (S)-3-Hydroxybutanoyl-CoA <=> Acetoacetyl-CoA. (S)-3-Hydroxybutanoyl-CoA + NAD+ <=> Acetoacetyl-CoA + NADH + H+ (R01975, EC 1.1.1.35). Catalysed by 3-hydroxyacyl-CoA dehydrogenase / enoyl-CoA hydratase / 3-hydroxybutyryl-CoA epimerase: MNR06_04110.
  Acetoacetyl-CoA <=> Acetyl-CoA. 2 Acetyl-CoA <=> CoA + Acetoacetyl-CoA (R00238, EC 2.3.1.9). Catalysed by acetyl-CoA C-acetyltransferase: MNR06_03095, MNR06_05990.
  (R)-3-Hydroxybutanoyl-CoA <=> Crotonoyl-CoA. (R)-3-Hydroxybutanoyl-CoA <=> Crotonoyl-CoA + H2O (R03027, EC 4.2.1.55). Catalysed by 3-hydroxybutyryl-CoA dehydratase: MNR06_08610.
  D-Fructose 6-phosphate => D-Fructose 1,6-bisphosphate. ATP + D-Fructose 6-phosphate <=> ADP + D-Fructose 1,6-bisphosphate (R00756, EC 2.7.1.11). Catalysed by 6-phosphofructokinase 1: pfkA (MNR06_14370).
  Glycine => L-Serine. 5,10-Methylenetetrahydrofolate + Glycine + H2O <=> Tetrahydrofolate + L-Serine (R00945, EC 2.1.2.1). Catalysed by glycine hydroxymethyltransferase: MNR06_03430.
  Acetate => Acetyl-CoA. ATP + Acetate + CoA <=> AMP + Diphosphate + Acetyl-CoA (R00235, EC 6.2.1.1). Catalysed by acetyl-CoA synthetase: acs (MNR06_06520), MNR06_09615.
  10-Formyltetrahydrofolate => 5,10-Methenyltetrahydrofolate. 5,10-Methenyltetrahydrofolate + H2O <=> 10-Formyltetrahydrofolate + H+ (R01655, EC 3.5.4.9). Catalysed by methylenetetrahydrofolate dehydrogenase (NADP+) / methenyltetrahydrofolate cyclohydrolase: folD (MNR06_14790).
  5,10-Methenyltetrahydrofolate => 5,10-Methylenetetrahydrofolate. 5,10-Methylenetetrahydrofolate + NADP+ <=> 5,10-Methenyltetrahydrofolate + NADPH (R01220, EC 1.5.1.5). Catalysed by methylenetetrahydrofolate dehydrogenase (NADP+) / methenyltetrahydrofolate cyclohydrolase: folD.
  3-Oxopropanoate => Acetyl-CoA. 3-Oxopropanoate + CoA + NAD+ <=> Acetyl-CoA + CO2 + NADH + H+ (R00705, EC 1.2.1.18, 1.2.1.27). Catalysed by malonate-semialdehyde dehydrogenase (acetylating) / methylmalonate-semialdehyde dehydrogenase: mmsA (MNR06_09500).
  3-Oxopropanoate => Acetyl-CoA. 3-Oxopropanoate + CoA + NADP+ <=> Acetyl-CoA + CO2 + NADPH + H+ (R00706, EC 1.2.1.18). Catalysed by malonate-semialdehyde dehydrogenase (acetylating) / methylmalonate-semialdehyde dehydrogenase: mmsA.
  3-Phospho-D-glycerate => 3-Phosphonooxypyruvate. 3-Phospho-D-glycerate + NAD+ <=> 3-Phosphonooxypyruvate + NADH + H+ (R01513, EC 1.1.1.95). Catalysed by D-3-phosphoglycerate dehydrogenase / 2-oxoglutarate reductase: MNR06_05685, serA (MNR06_16415).
  D-Ribose 5-phosphate <=> 5-Phospho-alpha-D-ribose 1-diphosphate. ATP + D-Ribose 5-phosphate <=> AMP + 5-Phospho-alpha-D-ribose 1-diphosphate (R01049, EC 2.7.6.1). Catalysed by ribose-phosphate pyrophosphokinase: MNR06_00670.
  2-Oxoglutarate <=> L-Glutamate. L-Glutamate + NADP+ + H2O <=> 2-Oxoglutarate + Ammonia + NADPH + H+ (R00248, EC 1.4.1.3). Catalysed by glutamate dehydrogenase (NAD(P)+): MNR06_08755.
  Pyruvate => Acetyl-CoA. Pyruvate + CoA + NAD+ <=> Acetyl-CoA + CO2 + NADH + H+ (R00209, EC 1.2.1.104). Catalysed by pyruvate dehydrogenase E1 component: MNR06_10040; dihydrolipoyl dehydrogenase: lpdA; pyruvate dehydrogenase E2 component (dihydrolipoyllysine-residue acetyltransferase): MNR06_08560.
  (S)-3-Hydroxybutanoyl-CoA <=> Acetoacetyl-CoA. (S)-3-Hydroxybutanoyl-CoA + NADP+ <=> Acetoacetyl-CoA + NADPH + H+ (R01976, EC 1.1.1.157). Catalysed by 3-hydroxybutyryl-CoA dehydrogenase: MNR06_04040.
  2-Oxoglutarate => Succinyl-CoA. 2-Oxoglutarate + CoA + NAD+ <=> Succinyl-CoA + CO2 + NADH + H+ (R08549, EC 1.2.1.105). Catalysed by 2-oxoglutarate dehydrogenase E1 component: MNR06_00555; dihydrolipoyl dehydrogenase: lpdA; 2-oxoglutarate dehydrogenase E2 component (dihydrolipoamide succinyltransferase): odhB.
  L-Serine => Ammonia + Pyruvate. L-Serine <=> Pyruvate + Ammonia (R00220, EC 4.3.1.19). Catalysed by threonine dehydratase: ilvA (MNR06_07465).

Modules complete in this genome:
  Cysteine biosynthesis, serine => cysteine (M00021)
  Citrate cycle, first carbon oxidation, oxaloacetate => 2-oxoglutarate (M00010)
  Citrate cycle, second carbon oxidation, 2-oxoglutarate => oxaloacetate (M00011)
  Glyoxylate cycle (M00012)
  Glycolysis, core module involving three-carbon compounds (M00002)
  PRPP biosynthesis, ribose-5P => PRPP (M00005)
  Pentose phosphate pathway, non-oxidative phase, fructose-6P => ribose-5P (M00007)
  Citrate cycle (TCA cycle, Krebs cycle) (M00009)
  Glycine cleavage system (M00621)
  CAM (Crassulacean acid metabolism), dark (M00168)
  Pyruvate oxidation, pyruvate => acetyl-CoA (M00307)
  CAM (Crassulacean acid metabolism), light (M00169)
  Methylcitrate cycle (M00982)
